2,4-dinitrotoluene degradation in an organism or community that the file does not name
Subsystem of Oscillatoria-nigro-viridis (paromita98/RECONSTRUCTION-OF-GENOME-SCALE-METABOLIC-MODEL), a genome-scale metabolic model of an organism or community that the file does not name. It holds 3 reactions and 1 gene.

1. 2-Methyl-3-oxopropanoate:NAD+ oxidoreductase (CoA-propanoylating) (rxn00671_c0), EC 1.2.1.27
   NAD + CoA + 3-Oxo-2-methylpropanoate → CO2 + NADH + Propionyl-CoA  (cytosol)
   Genes: NC_019729_1_976207_977715

2. 3-Oxopropanoate:NAD+ oxidoreductase (decarboxylating, CoA-acetylating) (rxn02424_c0), EC 1.2.1.27
   H2O + NAD + CoA + 3-Oxo-2-methylpropanoate → H+ + NADH + H2CO3 + Propionyl-CoA  (cytosol)
   Genes: NC_019729_1_976207_977715

3. (S)-Methylmalonate semialdehyde:NAD+ oxidoreductase (CoA-propanoylating) (rxn15094_c0), EC 1.2.1.27
   NAD + CoA + (2S)-2-methyl-3-oxopropanoate → CO2 + NADH + Propionyl-CoA  (cytosol)
   Genes: NC_019729_1_976207_977715